Pyruvate metabolism - Rhizobium sp. N731
KEGG pathway rhx00620
Organism: Rhizobium sp. N731 (Prokaryotes > Bacteria > Alphaproteobacteria > Rhizobium)
Genes are placed on KEGG's reference pathway by orthology. The organism may not use every step.
Class: Metabolism > Carbohydrate metabolism

Pyruvate oxidation, pyruvate => acetyl-CoA (module M00307, complete in this genome):
Step 1: Pyruvate + Thiamin diphosphate => 2-(alpha-Hydroxyethyl)thiamine diphosphate. Pyruvate + Thiamin diphosphate <=> 2-(alpha-Hydroxyethyl)thiamine diphosphate + CO2 (R00014, EC 1.2.4.1). Catalysed by pyruvate dehydrogenase E1 component subunit alpha: pdhA (AMK02_CH02004); pyruvate dehydrogenase E1 component subunit beta: pdhB (AMK02_CH02005).
Step 2: 2-(alpha-Hydroxyethyl)thiamine diphosphate + Enzyme N6-(lipoyl)lysine <=> [Dihydrolipoyllysine-residue acetyltransferase] S-acetyldihydrolipoyllysine + Thiamin diphosphate (R03270, EC 1.2.4.1). Catalysed by pyruvate dehydrogenase E1 component subunit alpha: pdhA; pyruvate dehydrogenase E1 component subunit beta: pdhB.
Step 3: [Dihydrolipoyllysine-residue acetyltransferase] S-acetyldihydrolipoyllysine <=> Acetyl-CoA + Enzyme N6-(dihydrolipoyl)lysine. Acetyl-CoA + Enzyme N6-(dihydrolipoyl)lysine <=> CoA + [Dihydrolipoyllysine-residue acetyltransferase] S-acetyldihydrolipoyllysine (R02569, EC 2.3.1.12). Catalysed by pyruvate dehydrogenase E2 component (dihydrolipoyllysine-residue acetyltransferase): pdhC (AMK02_CH02006).
  Alternative to steps 1-3: Pyruvate => Acetyl-CoA. Pyruvate + CoA + NAD+ <=> Acetyl-CoA + CO2 + NADH + H+ (R00209, EC 1.2.1.104). Catalysed by pyruvate dehydrogenase E1 component subunit alpha: pdhA; pyruvate dehydrogenase E1 component subunit beta: pdhB; dihydrolipoyl dehydrogenase: lpdA (AMK02_CH02009), AMK02_CH04008, lpdV (AMK02_PB00090); pyruvate dehydrogenase E2 component (dihydrolipoyllysine-residue acetyltransferase): pdhC.
Step 4: Enzyme N6-(dihydrolipoyl)lysine <=> Enzyme N6-(lipoyl)lysine. Enzyme N6-(dihydrolipoyl)lysine + NAD+ <=> Enzyme N6-(lipoyl)lysine + NADH + H+ (R07618, EC 1.8.1.4). Catalysed by dihydrolipoyl dehydrogenase: lpdA, AMK02_CH04008, lpdV.

CAM (Crassulacean acid metabolism), light (module M00169, complete in this genome):
Step 1: (S)-Malate <=> Pyruvate + CO2. (S)-Malate + NADP+ <=> Pyruvate + CO2 + NADPH + H+ (R00216, EC 1.1.1.40). Catalysed by malate dehydrogenase (oxaloacetate-decarboxylating)(NADP+): tme (AMK02_CH00407), dme (AMK02_CH02427).
Step 2: Pyruvate <=> Phosphoenolpyruvate. ATP + Pyruvate + Orthophosphate <=> AMP + Phosphoenolpyruvate + Diphosphate (R00206, EC 2.7.9.1). Catalysed by pyruvate, orthophosphate dikinase: ppdK (AMK02_CH01046).

Further reactions:
  Acetyl phosphate <=> Acetate. ATP + Acetate <=> ADP + Acetyl phosphate (R00315, EC 2.7.2.1). Catalysed by acetate kinase: ackA (AMK02_CH03544).
  Oxaloacetate <=> (S)-Malate. (S)-Malate + NAD+ <=> Oxaloacetate + NADH + H+ (R00342, EC 1.1.1.37). Catalysed by malate dehydrogenase: mdh (AMK02_CH04018).
  Phosphoenolpyruvate => Pyruvate. ATP + Pyruvate <=> ADP + Phosphoenolpyruvate (R00200, EC 2.7.1.40). Catalysed by pyruvate kinase: AMK02_CH03655.
  Acetyl phosphate => Acetate. Acetyl phosphate + H2O <=> Acetate + Orthophosphate (R00317, EC 3.6.1.7). Catalysed by acylphosphatase: acyP (AMK02_CH02446).
  Acetate <=> Acetyl adenylate. ATP + Acetate <=> Diphosphate + Acetyl adenylate (R00316, EC 6.2.1.1). Catalysed by acetyl-CoA synthetase: AMK02_CH03881, acsA (AMK02_CH04248).
  Acetyl adenylate <=> Acetyl-CoA. Acetyl adenylate + CoA <=> AMP + Acetyl-CoA (R00236, EC 6.2.1.1). Catalysed by acetyl-CoA synthetase: AMK02_CH03881, acsA.
  Acetyl-CoA => Acetoacetyl-CoA. 2 Acetyl-CoA <=> CoA + Acetoacetyl-CoA (R00238, EC 2.3.1.9). Catalysed by acetyl-CoA C-acetyltransferase: fadA (AMK02_CH00592), phbA (AMK02_CH04144), AMK02_PB00085, vraB (AMK02_PD00015).
  Acetyl-CoA => (S)-Malate. (S)-Malate + CoA <=> Acetyl-CoA + H2O + Glyoxylate (R00472, EC 2.3.3.9). Catalysed by malate synthase: glcB (AMK02_CH00053).
  Pyruvate => Oxaloacetate. ATP + Pyruvate + HCO3- <=> ADP + Orthophosphate + Oxaloacetate (R00344, EC 6.4.1.1). Catalysed by pyruvate carboxylase: pyc (AMK02_CH04127).
  Pyruvate => Acetate. Pyruvate + Ubiquinone + H2O <=> Acetate + Ubiquinol + CO2 (R03145, EC 1.2.5.1). Catalysed by pyruvate dehydrogenase (quinone): AMK02_PA00038.
  Acetyl-CoA => Malonyl-CoA. ATP + Acetyl-CoA + HCO3- <=> ADP + Orthophosphate + Malonyl-CoA (R00742, EC 6.4.1.2). Catalysed by acetyl-CoA carboxylase, biotin carboxylase subunit: accC-1 (AMK02_CH01934), accC-2 (AMK02_PB00273); acetyl-CoA carboxylase carboxyl transferase subunit alpha: accA (AMK02_CH03950); acetyl-CoA carboxylase carboxyl transferase subunit beta: accD (AMK02_CH00023); acetyl-CoA carboxylase biotin carboxyl carrier protein: accB-1 (AMK02_CH01935), accB-2 (AMK02_PB00274).
  Acetyl-CoA <=> Acetate. Acetyl-CoA + Propanoate <=> Acetate + Propanoyl-CoA (R00928, EC 2.8.3.1). Catalysed by propionate CoA-transferase: AMK02_CH01768.
  Acetyl-CoA => alpha-Isopropylmalate. alpha-Isopropylmalate + CoA <=> Acetyl-CoA + 3-Methyl-2-oxobutanoic acid + H2O (R01213, EC 2.3.3.13). Catalysed by 2-isopropylmalate synthase: AMK02_CH01473, leuA (AMK02_CH03153).
  (R)-Lactate => Pyruvate. (R)-Lactate + 2 Ferricytochrome c <=> Pyruvate + 2 Ferrocytochrome c + 2 H+ (R00197, EC 1.1.2.4). Catalysed by D-lactate dehydrogenase (cytochrome): AMK02_CH02899.
  Oxaloacetate <=> Phosphoenolpyruvate. ATP + Oxaloacetate <=> ADP + Phosphoenolpyruvate + CO2 (R00341, EC 4.1.1.49). Catalysed by phosphoenolpyruvate carboxykinase (ATP): pckA (AMK02_CH00037).
  Phosphoenolpyruvate => Pyruvate. Nucleoside triphosphate + Pyruvate <=> NDP + Phosphoenolpyruvate (R02320, EC 2.7.1.40). Catalysed by pyruvate kinase: AMK02_CH03655.
  (S)-Malate <=> Fumarate. (S)-Malate <=> Fumarate + H2O (R01082, EC 4.2.1.2). Catalysed by fumarate hydratase, class I: fumA (AMK02_CH02453); fumarate hydratase, class II: fumC (AMK02_CH02451).
  (S)-Lactate => Pyruvate. (S)-Lactate + 2 Ferricytochrome c <=> Pyruvate + 2 Ferrocytochrome c + 2 H+ (R00196, EC 1.1.2.3). Catalysed by L-lactate dehydrogenase (cytochrome): AMK02_CH00444, lldD-1 (AMK02_CH01903), lldD-2 (AMK02_CH03218).
  Ethanol <=> Acetaldehyde. Ethanol + NADP+ <=> Acetaldehyde + NADPH + H+ (R00746, EC 1.1.1.2). Catalysed by alcohol dehydrogenase (NADP+): adhC (AMK02_CH02849).
  Acetaldehyde <=> Acetate. Acetaldehyde + NAD+ + H2O <=> Acetate + NADH + H+ (R00710, EC 1.2.1.3). Catalysed by aldehyde dehydrogenase (NAD+): AMK02_PD00293, AMK02_PD00317.
  Acetaldehyde <=> Acetate. Acetaldehyde + NADP+ + H2O <=> Acetate + NADPH + H+ (R00711, EC 1.2.1.-). Catalysed by aldehyde dehydrogenase: AMK02_CH03845.
  Ethanol <=> Acetaldehyde. Ethanol + NAD+ <=> Acetaldehyde + NADH + H+ (R00754, EC 1.1.1.1). Catalysed by S-(hydroxymethyl)glutathione dehydrogenase / alcohol dehydrogenase: adhI-2 (AMK02_CH02296), adhI-1 (AMK02_PD00342); alcohol dehydrogenase, propanol-preferring: adhA-1 (AMK02_CH00634), AMK02_CH01233, AMK02_PC00037.
  (R)-S-Lactoylglutathione => (R)-Lactate. (R)-S-Lactoylglutathione + H2O <=> Glutathione + (R)-Lactate (R01736, EC 3.1.2.6). Catalysed by hydroxyacylglutathione hydrolase: AMK02_CH03101, gloB (AMK02_CH03934).
  (R)-Lactaldehyde <=> Methylglyoxal. (R)-Lactaldehyde + NAD+ <=> Methylglyoxal + NADH + H+ (R02527, EC 1.1.1.79). Catalysed by glyoxylate/hydroxypyruvate reductase: ghrA-1 (AMK02_CH00186), ghrA-2 (AMK02_PD00291).
  (R)-S-Lactoylglutathione <=> Methylglyoxal. (R)-S-Lactoylglutathione <=> Glutathione + Methylglyoxal (R02530, EC 4.4.1.5). Catalysed by lactoylglutathione lyase: AMK02_CH00498, gloA (AMK02_CH01950).

Compounds on the reference map, across all species:
Pyruvate; Acetyl-CoA; Acetate; Oxaloacetate; Succinate; Formate; Thiamin diphosphate; Phosphoenolpyruvate; Malonyl-CoA; Acetaldehyde; Fumarate; (S)-Malate; (S)-Lactate; Acetyl phosphate; (R)-Lactate; Acetoacetyl-CoA; (S)-Lactaldehyde; Ethanol; Methylglyoxal; (R)-Lactaldehyde; (R)-2-Hydroxybutane-1,2,4-tricarboxylate; (R)-2-Ethylmalate; alpha-Isopropylmalate; Acetylenedicarboxylate; (R)-S-Lactoylglutathione; 2-Hydroxyethylenedicarboxylate; 2-(alpha-Hydroxyethyl)thiamine diphosphate; Acetyl adenylate; 2-Propylmalate; Enzyme N6-(lipoyl)lysine; Enzyme N6-(dihydrolipoyl)lysine; [Dihydrolipoyllysine-residue acetyltransferase] S-acetyldihydrolipoyllysine

Modules complete in this genome:
  Pyruvate oxidation, pyruvate => acetyl-CoA (M00307)
  CAM (Crassulacean acid metabolism), light (M00169)

Related pathways:
  Glycolysis / Gluconeogenesis; Citrate cycle (TCA cycle); Fatty acid biosynthesis; Alanine, aspartate and glutamate metabolism; Glycine, serine and threonine metabolism; Valine, leucine and isoleucine biosynthesis; Lysine biosynthesis; Glyoxylate and dicarboxylate metabolism; Propanoate metabolism; Butanoate metabolism; Nicotinate and nicotinamide metabolism
